Microbacterium sp. Leaf179 (dtriadis/ModelSEEDpy): Amino sugar and nucleotide sugar metabolism
Organism: Microbacterium sp. Leaf179
9 reactions and 7 genes.
The model file names no subsystems; reactions are grouped by the subsystem or pathway that their identifiers have in BiGG, VMH, KEGG or MetaCyc, so a group may be only a fragment of its pathway.

1. N-Acetyl-D-glucosamine-6-phosphate amidohydrolase, EC 3.5.1.25
   H2O + N-Acetyl-D-glucosamine 6-phosphate <=> Acetate + D-Glucosamine phosphate  (cytosol)
   Genes: ASF96_RS01660

2. D-glucosamine-6-phosphate aminohydrolase (ketol isomerizing), EC 3.5.99.6
   H2O + D-Glucosamine phosphate => NH3 + D-fructose-6-phosphate  (cytosol)
   Genes: ASF96_RS01550

3. D-Glucosamine 1-phosphate 1,6-phosphomutase, EC 5.4.2.10
   D-Glucosamine1-phosphate <=> D-Glucosamine phosphate  (cytosol)
   Genes: ASF96_RS04025

4. UDP-N-acetylmuramate:NADP+ oxidoreductase, EC 1.1.1.158, 1.3.1.98
   NADP + UDP-MurNAc <=> NADPH + H+ + UDP-N-acetylglucosamine enolpyruvate  (cytosol)
   Genes: ASF96_RS10015

5. Acetyl-CoA:D-glucosamine-1-phosphate N-acetyltransferase, EC 2.3.1.157
   Acetyl-CoA + D-Glucosamine1-phosphate => CoA + H+ + N-Acetyl-D-glucosamine1-phosphate  (cytosol)
   Genes: ASF96_RS07670 and ASF96_RS07670

6. UTP:N-acetyl-alpha-D-glucosamine-1-phosphate uridylyltransferase, EC 2.7.7.23
   UTP + N-Acetyl-D-glucosamine1-phosphate => PPi + UDP-N-acetylglucosamine  (cytosol)
   Genes: ASF96_RS07670 and ASF96_RS07670

7. Phosphoenolpyruvate:UDP-N-acetyl-D-glucosamine 1-carboxyvinyl-transferase, EC 2.5.1.7
   UDP-N-acetylglucosamine + Phosphoenolpyruvate => Phosphate + UDP-N-acetylglucosamine enolpyruvate  (cytosol)
   Genes: ASF96_RS00945 or ASF96_RS12525

8. UDP-N-acetyl-D-glucosamine 4-epimerase, EC 5.1.3.2, 5.1.3.7
   UDP-N-acetylglucosamine => UDP-N-acetyl-D-galactosamine  (cytosol)

9. UDP-N-acetyl-D-glucosamine 2-epimerase, EC 5.1.3.14
   UDP-N-acetylglucosamine => UDP-N-acetyl-D-mannosamine  (cytosol)